AGORA2 Escherichia coli 179550: Sphingolipid metabolism
Organism: Escherichia coli 179550
13 reactions and 8 genes.

- N-Acetyl-D-galactosaminyl-1,4-beta-N-acetylneuraminyl-2,3-alpha-D- galactosyl-1,4-beta-D-glucosylceramide + H2O <=> N-acetylneuraminate + GA2 in the cytosol. N-Acetyl-D-galactosaminyl-(N-acetylneuraminyl)-D-galactosyl-D-glucosylceramide Hydrolase, encoded by WP_001388062.1.
- beta-D-Galactosyl-1,4-beta-D-glucosylceramide + N-acetylneuraminate <=> alpha-N-acetylneuraminosyl-(2->3)-beta-D-galactosyl-(1->4)-beta-D-glucosylceramide(1-) + H2O in the cytosol. (N-Acetylneuraminyl)-D-galactosyl-D-glucosylceramide hydrolase, encoded by WP_001388062.1.
- beta-D-Galactosyl-1,4-beta-D-glucosylceramide + H2O <=> D-Galactose + D-glucosyl-N-acylsphingosine in the cytosol. beta-D-Galactosyl-1,4-beta-D-glucosylceramide galactohydrolase, encoded by EC179550_RS04060.
- beta-D-Galactosyl-1,4-beta-D-glucosylceramide + H2O <=> beta D-Galactose + D-glucosyl-N-acylsphingosine in the cytosol. beta-D-Galactosyl-1,4-beta-D-glucosylceramide galactohydrolase, encoded by EC179550_RS04060.
- ceramide 1-phosphate(2-) + H2O => N-acylsphingosine + phosphate in the cytosol. Phosphatidate Phosphatase (EC 3.1.3.4), encoded by WP_001388000.1.
- N-acylsphingosine + Phosphatidylcholine => diglyceride + sphingomyelin betaine in the cytosol. Sphingomyelin Synthase (Homo Sapiens), encoded by WP_000461657.1. MetaNetX MNXR104453.
- H2O + sphingomyelin betaine => choline phosphate(1-) + N-acylsphingosine + H+ in the cytosol. Sphingomyelin Phosphodiesterase (EC 3.1.4.12), encoded by WP_001388792.1 or EC179550_RS25100.
- Phosphodimethylethanolamine + S-Adenosyl-L-methionine <=> S-Adenosyl-L-homocysteine + choline phosphate(1-) in the cytosol. S-Adenosyl-L-Methionine:Phosphodimethylethanolamine N-Methyltransferase (EC 2.1.1.103), encoded by WP_001388707.1. KEGG R06869; MetaNetX MNXR105386.
- N-methylethanolaminium phosphate(1-) + S-Adenosyl-L-methionine <=> Phosphodimethylethanolamine + S-Adenosyl-L-homocysteine + 2 H+ in the cytosol. S-Adenosyl-L-Methionine:Methylethanolamine Phosphate N-Methyltransferase (EC 2.1.1.103), encoded by WP_001388707.1. KEGG R06868; MetaNetX MNXR105385.
- H2O + sphingosine 1-phosphate(1-) => phosphate + sphingosine(1+) in the cytosol. Phosphatidate Phosphatase (EC 3.1.3.4), encoded by WP_001388000.1.
- N-acetylneuraminosyl-D-galactosyl-N-acetyl-D-galactosaminyl-(N-acetylneuraminosyl)-D-galactosyl-D-glucosylceramide dianion + H2O => N-acetylneuraminate + ganglioside GM1 in the cytosol. Sialidase, Cytosol (Neu2), encoded by WP_001388062.1.
- H+ + Palmitoyl-CoA (n-C16:0CoA) + L-serine => (2S)-1-hydroxy-3-oxooctadecan-2-aminium + CO2 + CoA in the cytosol. Serine C-Palmitoyltransferase (EC 2.3.1.50), encoded by WP_001388740.1. KEGG R01281; MetaNetX MNXR104347.
- H2O + (2S,3R)-2-azaniumyl-3-hydroxyoctadecyl phosphate => phosphate + sphinganine(1+) in the cytosol. 3-Sn-Phosphatidate Phosphohydrolase Sphingolipid Metabolism (EC 3.1.3.4), encoded by WP_001388000.1.